Glycerophospholipid metabolism in Ruminiclostridium nov ERR2221177 (part 2 of 2)
Subsystem of AGORA2 Ruminiclostridium nov ERR2221177, a genome-scale metabolic model of Ruminiclostridium nov ERR2221177, version 2.01. It holds 145 reactions and 11 genes.

75. isotetradecanoyl-1-acylglycerol-3-phosphate O-acyltransferase (ACOAAGPATI14), EC 2.3.1.51
   1-isotetradecanoyl-sn-glycerol 3-phosphate (12-methyl-tridecanoyl, iso-C14) + fa1coa,Iso-C14:0 CoA Isotetradecanoyl-CoA => Coenzyme A + proton + 1,2-diisotetradecanoyl-sn-glycerol 3-phosphate (12-methyl-tridecanoyl, iso-C14)  (cytosol)
   Genes: ERR2221177.contigs.RAST.CDS.1096

76. isotetradecanoyl-phosphatidate cytidylyltransferase (DASYNI14), EC 2.7.7.41
   CTP + proton + 1,2-diisotetradecanoyl-sn-glycerol 3-phosphate (12-methyl-tridecanoyl, iso-C14) => CDP-1,2-diisotetradecanoylglycerol (12-methyl-tridecanoyl, iso-C14) + Diphosphate  (cytosol)
   Genes: ERR2221177.contigs.RAST.CDS.1486

77. isotetradecanoyl-CDPdiacylglycerolsn-glycerol-3-phosphate 3-phosphatidyltransferase (PGSAI14), EC 2.7.8.5
   CDP-1,2-diisotetradecanoylglycerol (12-methyl-tridecanoyl, iso-C14) + Glycerol 3-phosphate => CMP + proton + Phosphatidylglycerophosphate (12-methyltridecanoyl, iso-C14)  (cytosol)
   Genes: ERR2221177.contigs.RAST.CDS.1684

78. isopentadecanoyl-glycerol-3-phosphate O-acyltransferase (G3PATI15), EC 2.3.1.15
   Glycerol 3-phosphate + proton + fa3coa,Iso-C15:0 CoA Isopentadecanoyl-CoA => 1-isopentadecanoyl-sn-glycerol 3-phosphate (13-methyl-tetradecanoyl, iso-C15) + Coenzyme A  (cytosol)
   Genes: ERR2221177.contigs.RAST.CDS.1917 and ERR2221177.contigs.RAST.CDS.972

79. isopentadecanoyl-1-acylglycerol-3-phosphate O-acyltransferase (ACOAAGPATI15), EC 2.3.1.51
   1-isopentadecanoyl-sn-glycerol 3-phosphate (13-methyl-tetradecanoyl, iso-C15) + fa3coa,Iso-C15:0 CoA Isopentadecanoyl-CoA => Coenzyme A + proton + 1,2-diisopentadecanoyl-sn-glycerol 3-phosphate (13-methyl-tetradecanoyl, iso-C15)  (cytosol)
   Genes: ERR2221177.contigs.RAST.CDS.1096

80. isopentadecanoyl-phosphatidate cytidylyltransferase (DASYNI15), EC 2.7.7.41
   CTP + proton + 1,2-diisopentadecanoyl-sn-glycerol 3-phosphate (13-methyl-tetradecanoyl, iso-C15) => CDP-1,2-diisopentadecanoylglycerol (13-methyl-tetradecanoyl, iso-C15) + Diphosphate  (cytosol)
   Genes: ERR2221177.contigs.RAST.CDS.1486

81. isopentadecanoyl-CDPdiacylglycerolsn-glycerol-3-phosphate 3-phosphatidyltransferase (PGSAI15), EC 2.7.8.5
   CDP-1,2-diisopentadecanoylglycerol (13-methyl-tetradecanoyl, iso-C15) + Glycerol 3-phosphate => CMP + proton + Phosphatidylglycerophosphate (13-methyltetradecanoyl, iso-C15)  (cytosol)
   Genes: ERR2221177.contigs.RAST.CDS.1684

82. isohexadecanoyl-glycerol-3-phosphate O-acyltransferase (G3PATI16), EC 2.3.1.15
   Glycerol 3-phosphate + proton + fa6coa,Iso-C16:0 CoA Isohexadecanoyl-CoA => 1-isohexadecanoyl-sn-glycerol 3-phosphate (14-methyl-pentadecanoyl, iso-C16) + Coenzyme A  (cytosol)
   Genes: ERR2221177.contigs.RAST.CDS.1917 and ERR2221177.contigs.RAST.CDS.972

83. isohexadecanoyl-1-acylglycerol-3-phosphate O-acyltransferase (ACOAAGPATI16), EC 2.3.1.51
   1-isohexadecanoyl-sn-glycerol 3-phosphate (14-methyl-pentadecanoyl, iso-C16) + fa6coa,Iso-C16:0 CoA Isohexadecanoyl-CoA => Coenzyme A + proton + 1,2-diisohexadecanoyl-sn-glycerol 3-phosphate (14-methyl-pentadecanoyl, iso-C16)  (cytosol)
   Genes: ERR2221177.contigs.RAST.CDS.1096

84. isohexadecanoyl-phosphatidate cytidylyltransferase (DASYNI16), EC 2.7.7.41
   CTP + proton + 1,2-diisohexadecanoyl-sn-glycerol 3-phosphate (14-methyl-pentadecanoyl, iso-C16) => CDP-1,2-diisohexadecanoylglycerol (14-methyl-pentadecanoyl, iso-C16) + Diphosphate  (cytosol)
   Genes: ERR2221177.contigs.RAST.CDS.1486

85. isohexadecanoyl-CDPdiacylglycerolsn-glycerol-3-phosphate 3-phosphatidyltransferase (PGSAI16), EC 2.7.8.5
   CDP-1,2-diisohexadecanoylglycerol (14-methyl-pentadecanoyl, iso-C16) + Glycerol 3-phosphate => CMP + proton + Phosphatidylglycerophosphate (14-methylpentadecanoyl, iso-C16)  (cytosol)
   Genes: ERR2221177.contigs.RAST.CDS.1684

86. isoheptadecanoyl-glycerol-3-phosphate O-acyltransferase (G3PATI17), EC 2.3.1.15
   Glycerol 3-phosphate + fa11coa, Iso-C17:0 CoA Isoheptadecanoyl-CoA => 1-isoheptadecanoyl-sn-glycerol 3-phosphate (15-methyl-hexadecanoyl, iso-C17) + Coenzyme A  (cytosol)
   Genes: ERR2221177.contigs.RAST.CDS.1917 and ERR2221177.contigs.RAST.CDS.972

87. isoheptadecanoyl-1-acylglycerol-3-phosphate O-acyltransferase (ACOAAGPATI17), EC 2.3.1.51
   1-isoheptadecanoyl-sn-glycerol 3-phosphate (15-methyl-hexadecanoyl, iso-C17) + fa11coa, Iso-C17:0 CoA Isoheptadecanoyl-CoA => Coenzyme A + 1,2-diisoheptadecanoyl-sn-glycerol 3-phosphate (15-methyl-hexadecanoyl, iso-C17)  (cytosol)
   Genes: ERR2221177.contigs.RAST.CDS.1096

88. isoheptadecanoyl-phosphatidate cytidylyltransferase (DASYNI17), EC 2.7.7.41
   CTP + proton + 1,2-diisoheptadecanoyl-sn-glycerol 3-phosphate (15-methyl-hexadecanoyl, iso-C17) => CDP-1,2-diisoheptadecanoylglycerol (15-methyl-hexadecanoyl, iso-C17) + Diphosphate  (cytosol)
   Genes: ERR2221177.contigs.RAST.CDS.1486

89. isoheptadecanoyl-CDPdiacylglycerolsn-glycerol-3-phosphate 3-phosphatidyltransferase (PGSAI17), EC 2.7.8.5
   CDP-1,2-diisoheptadecanoylglycerol (15-methyl-hexadecanoyl, iso-C17) + Glycerol 3-phosphate => CMP + proton + Phosphatidylglycerophosphate (15-methyl-hexadecanoyl, iso-C17)  (cytosol)
   Genes: ERR2221177.contigs.RAST.CDS.1684

90. isoheptadecanoyl-Phosphatidylglycerophosphate phosphohydrolase (PGPPI17), EC 3.1.3.27
   Water + Phosphatidylglycerophosphate (15-methyl-hexadecanoyl, iso-C17) => Phosphatidylglycerol (15-methyl-hexadecanoyl, iso-C17) + hydrogenphosphate  (cytosol)

91. isoheptadecanoyl-CDPdiacylglycerol-serine O-phosphatidyltransferase (PSSAI17), EC 2.7.8.8
   CDP-1,2-diisoheptadecanoylglycerol (15-methyl-hexadecanoyl, iso-C17) + L-serine => CMP + proton + Phosphatidylserine (15-methyl-hexadecanoyl, iso-C17)  (cytosol)

92. isoheptadecanoyl-phosphatidylserine decarboxylase (PSDI17), EC 4.1.1.65
   proton + Phosphatidylserine (15-methyl-hexadecanoyl, iso-C17) => Carbon dioxide + Phosphatidylethanolamine (15-methyl-hexadecanoyl, iso-C17)  (cytosol)

93. glycerol-3-phosphate cytidylyltransferase (G3PCT), EC 2.7.7.39
   CTP + Glycerol 3-phosphate + proton => CDPglycerol + Diphosphate  (cytosol)

94. Glycerol-3-Phosphate Dehydrogenase (NAD) (G3PD1), EC 1.1.1.94
   Glycerol 3-phosphate + Nicotinamide adenine dinucleotide <=> Dihydroxyacetone phosphate + proton + Nicotinamide adenine dinucleotide - reduced  (cytosol)
   Genes: ERR2221177.contigs.RAST.CDS.1918

95. glycerol-3-phosphate dehydrogenase (NADP) (G3PD2), EC 1.1.1.94
   Glycerol 3-phosphate + Nicotinamide adenine dinucleotide phosphate => Dihydroxyacetone phosphate + proton + Nicotinamide adenine dinucleotide phosphate - reduced  (cytosol)
   Genes: ERR2221177.contigs.RAST.CDS.1918

96. Phosphatidylserine syntase (n-C18:0) (PSSA180), EC 2.7.8.8
   CDP-1,2-dioctadecanoylglycerol + L-serine => CMP + proton + phosphatidylserine (dioctadecanoyl, n-C18:0)  (cytosol)

97. Phosphatidylserine decarboxylase (n-C18:0) (PSD180), EC 4.1.1.65
   proton + phosphatidylserine (dioctadecanoyl, n-C18:0) => Carbon dioxide + phosphatidylethanolamine (dioctadecanoyl, n-C18:0)  (cytosol)

98. diacylglycerol kinase (n-C12:0) (DAGK120), EC 2.7.1.107
   1,2-Diacyl-sn-glycerol (didodecanoyl, n-C12:0) + ATP => ADP + proton + 1,2-didodecanoyl-sn-glycerol 3-phosphate  (cytosol)
   Genes: ERR2221177.contigs.RAST.CDS.1357

99. diacylglycerol kinase (n-C14:0) (DAGK140), EC 2.7.1.107
   1,2-Diacyl-sn-glycerol (ditetradecanoyl, n-C14:0) + ATP => ADP + proton + 1,2-ditetradecanoyl-sn-glycerol 3-phosphate  (cytosol)
   Genes: ERR2221177.contigs.RAST.CDS.1357

100. diacylglycerol kinase (n-C14:1) (DAGK141), EC 2.7.1.107
   1,2-Diacyl-sn-glycerol (ditetradec-7-enoyl, n-C14:1) + ATP => ADP + proton + 1,2-ditetradec-7-enoyl-sn-glycerol 3-phosphate  (cytosol)
   Genes: ERR2221177.contigs.RAST.CDS.1357

101. diacylglycerol kinase (n-C16:0) (DAGK160), EC 2.7.1.107
   1,2-Diacyl-sn-glycerol (dihexadecanoyl, n-C16:0) + ATP => ADP + proton + 1,2-dihexadecanoyl-sn-glycerol 3-phosphate  (cytosol)
   Genes: ERR2221177.contigs.RAST.CDS.1357

102. diacylglycerol kinase (n-C16:1) (DAGK161), EC 2.7.1.107
   1,2-Diacyl-sn-glycerol (dihexadec-9-enoyl, n-C16:1) + ATP => ADP + proton + 1,2-dihexadec-9-enoyl-sn-glycerol 3-phosphate  (cytosol)
   Genes: ERR2221177.contigs.RAST.CDS.1357

103. diacylglycerol kinase (n-C18:0) (DAGK180), EC 2.7.1.107
   1,2-Diacyl-sn-glycerol (dioctadecanoyl, n-C18:0) + ATP => ADP + proton + 1,2-dioctadecanoyl-sn-glycerol 3-phosphate  (cytosol)
   Genes: ERR2221177.contigs.RAST.CDS.1357

104. diacylglycerol kinase (n-C18:1) (DAGK181), EC 2.7.1.107
   1,2-Diacyl-sn-glycerol (dioctadec-11-enoyl, n-C18:1) + ATP => ADP + proton + 1,2-dioctadec-11-enoyl-sn-glycerol 3-phosphate  (cytosol)
   Genes: ERR2221177.contigs.RAST.CDS.1357

105. anteisoheptadecanoyl-Diacylglycerol kinase (IAHDGK), EC 2.7.1.107
   1,2-Dianteisoheptadecanoyl-sn-glycerol + ATP => ADP + proton + 1,2-dianteisoheptadecanoyl-sn-glycerol 3-phosphate (14-methyl-hexadecanoyl, anteiso-C17)  (cytosol)
   Genes: ERR2221177.contigs.RAST.CDS.1357

106. anteisopentadecanoyl-Diacylglycerol kinase (IAPDGK), EC 2.7.1.107
   1,2-Dianteisopentadecanoyl-sn-glycerol + ATP => ADP + proton + 1,2-dianteisopentadecanoyl-sn-glycerol 3-phosphate (12-methyl-tetradecanoyl, anteiso-C15)  (cytosol)
   Genes: ERR2221177.contigs.RAST.CDS.1357

107. isoheptadecanoyl-Diacylglycerol kinase (IHDGK), EC 2.7.1.107
   1,2-Diisoheptadecanoyl-sn-glycerol + ATP => ADP + proton + 1,2-diisoheptadecanoyl-sn-glycerol 3-phosphate (15-methyl-hexadecanoyl, iso-C17)  (cytosol)
   Genes: ERR2221177.contigs.RAST.CDS.1357

108. isohexadecanoyl-Diacylglycerol kinase (IHXDGK), EC 2.7.1.107
   1,2-Diisohexadecanoyl-sn-glycerol + ATP => ADP + proton + 1,2-diisohexadecanoyl-sn-glycerol 3-phosphate (14-methyl-pentadecanoyl, iso-C16)  (cytosol)
   Genes: ERR2221177.contigs.RAST.CDS.1357

109. isopentadecanoyl-Diacylglycerol kinase (IPDGK), EC 2.7.1.107
   1,2-Diisopentadecanoyl-sn-glycerol + ATP => ADP + proton + 1,2-diisopentadecanoyl-sn-glycerol 3-phosphate (13-methyl-tetradecanoyl, iso-C15)  (cytosol)
   Genes: ERR2221177.contigs.RAST.CDS.1357

110. isotetradecanoyl-Diacylglycerol kinase (ITDGK), EC 2.7.1.107
   1,2-Diisotetradecanoyl-sn-glycerol + ATP => ADP + proton + 1,2-diisotetradecanoyl-sn-glycerol 3-phosphate (12-methyl-tridecanoyl, iso-C14)  (cytosol)
   Genes: ERR2221177.contigs.RAST.CDS.1357

111. Lysophospholipase L1 (2-acylglycerophosphoethanolamine, n-C12:0) (LPLIPAL1E120), EC 3.1.1.5
   1-Acyl-sn-glycero-3-phosphoethanolamine (n-C12:0) + Water => laurate + sn-Glycero-3-phosphoethanolamine + proton  (cytosol)
   Genes: ERR2221177.contigs.RAST.CDS.2276

112. Lysophospholipase L1 (2-acylglycerophosphoethanolamine, n-C14:0) (LPLIPAL1E140), EC 3.1.1.5
   1-Acyl-sn-glycero-3-phosphoethanolamine (n-C14:0) + Water => sn-Glycero-3-phosphoethanolamine + proton + tetradecanoate (n-C14:0)  (cytosol)
   Genes: ERR2221177.contigs.RAST.CDS.2276

113. Lysophospholipase L1 (2-acylglycerophosphoethanolamine, n-C14:1) (LPLIPAL1E141), EC 3.1.1.5
   1-Acyl-sn-glycero-3-phosphoethanolamine (n-C14:1) + Water => sn-Glycero-3-phosphoethanolamine + proton + tetradecenoate (n-C14:1)  (cytosol)
   Genes: ERR2221177.contigs.RAST.CDS.2276

114. Lysophospholipase L1 (2-acylglycerophosphoethanolamine, n-C16:0) (LPLIPAL1E160), EC 3.1.1.5
   1-Acyl-sn-glycero-3-phosphoethanolamine (n-C16:0) + Water => sn-Glycero-3-phosphoethanolamine + proton + Hexadecanoate (n-C16:0)  (cytosol)
   Genes: ERR2221177.contigs.RAST.CDS.2276

115. Lysophospholipase L1 (2-acylglycerophosphoethanolamine, n-C16:1) (LPLIPAL1E161), EC 3.1.1.5
   1-Acyl-sn-glycero-3-phosphoethanolamine (n-C16:1) + Water => sn-Glycero-3-phosphoethanolamine + proton + Hexadecenoate (n-C16:1)  (cytosol)
   Genes: ERR2221177.contigs.RAST.CDS.2276

116. Lysophospholipase L1 (2-acylglycerophosphoethanolamine, n-C18:0) (LPLIPAL1E180), EC 3.1.1.5
   1-Acyl-sn-glycero-3-phosphoethanolamine (n-C18:0) + Water => sn-Glycero-3-phosphoethanolamine + proton + octadecanoate (n-C18:0)  (cytosol)
   Genes: ERR2221177.contigs.RAST.CDS.2276

117. Lysophospholipase L1 (2-acylglycerophosphoethanolamine, n-C18:1) (LPLIPAL1E181), EC 3.1.1.5
   1-Acyl-sn-glycero-3-phosphoethanolamine (n-C18:1) + Water => sn-Glycero-3-phosphoethanolamine + proton + octadecenoate (n-C18:1)  (cytosol)
   Genes: ERR2221177.contigs.RAST.CDS.2276

118. Lysophospholipase L1 (2-acylglycerophosphoglycerol, n-C12:0) (LPLIPAL1G120), EC 3.1.1.5
   1-Acyl-sn-glycero-3-phosphoglycerol (n-C12:0) + Water => laurate + Glycerophosphoglycerol + proton  (cytosol)
   Genes: ERR2221177.contigs.RAST.CDS.2276

119. Lysophospholipase L1 (2-acylglycerophosphoglycerol, n-C14:0) (LPLIPAL1G140), EC 3.1.1.5
   1-Acyl-sn-glycero-3-phosphoglycerol (n-C14:0) + Water => Glycerophosphoglycerol + proton + tetradecanoate (n-C14:0)  (cytosol)
   Genes: ERR2221177.contigs.RAST.CDS.2276

120. Lysophospholipase L1 (2-acylglycerophosphoglycerol, n-C14:1) (LPLIPAL1G141), EC 3.1.1.5
   1-Acyl-sn-glycero-3-phosphoglycerol (n-C14:1) + Water => Glycerophosphoglycerol + proton + tetradecenoate (n-C14:1)  (cytosol)
   Genes: ERR2221177.contigs.RAST.CDS.2276

121. Lysophospholipase L1 (2-acylglycerophosphoglycerol, n-C16:0) (LPLIPAL1G160), EC 3.1.1.5
   1-Acyl-sn-glycero-3-phosphoglycerol (n-C16:0) + Water => Glycerophosphoglycerol + proton + Hexadecanoate (n-C16:0)  (cytosol)
   Genes: ERR2221177.contigs.RAST.CDS.2276

122. Lysophospholipase L1 (2-acylglycerophosphoglycerol, n-C16:1) (LPLIPAL1G161), EC 3.1.1.5
   1-Acyl-sn-glycero-3-phosphoglycerol (n-C16:1) + Water => Glycerophosphoglycerol + proton + Hexadecenoate (n-C16:1)  (cytosol)
   Genes: ERR2221177.contigs.RAST.CDS.2276

123. Lysophospholipase L1 (2-acylglycerophosphoglycerol, n-C18:0) (LPLIPAL1G180), EC 3.1.1.5
   1-Acyl-sn-glycero-3-phosphoglycerol (n-C18:0) + Water => Glycerophosphoglycerol + proton + octadecanoate (n-C18:0)  (cytosol)
   Genes: ERR2221177.contigs.RAST.CDS.2276

124. Lysophospholipase L1 (2-acylglycerophosphoglycerol, n-C18:1) (LPLIPAL1G181), EC 3.1.1.5
   1-Acyl-sn-glycero-3-phosphoglycerol (n-C18:1) + Water => Glycerophosphoglycerol + proton + octadecenoate (n-C18:1)  (cytosol)
   Genes: ERR2221177.contigs.RAST.CDS.2276

125. Lysophospholipase L2 (2-acylglycerophosphotidate, n-C12:0) (LPLIPAL2A120), EC 3.1.1.5
   2-dodecanoyl-sn-glycerol 3-phosphate + Water => laurate + Glycerol 3-phosphate + 2 proton  (cytosol)
   Genes: ERR2221177.contigs.RAST.CDS.2276

126. Lysophospholipase L2 (2-acylglycerophosphotidate, n-C14:0) (LPLIPAL2A140), EC 3.1.1.5
   2-tetradecanoyl-sn-glycerol 3-phosphate + Water => Glycerol 3-phosphate + 2 proton + tetradecanoate (n-C14:0)  (cytosol)
   Genes: ERR2221177.contigs.RAST.CDS.2276

127. Lysophospholipase L2 (2-acylglycerophosphotidate, n-C14:1) (LPLIPAL2A141), EC 3.1.1.5
   2-tetradec-7-enoyl-sn-glycerol 3-phosphate + Water => Glycerol 3-phosphate + 2 proton + tetradecenoate (n-C14:1)  (cytosol)
   Genes: ERR2221177.contigs.RAST.CDS.2276

128. Lysophospholipase L2 (2-acylglycerophosphotidate, n-C16:0) (LPLIPAL2A160), EC 3.1.1.5
   2-hexadecanoyl-sn-glycerol 3-phosphate + Water => Glycerol 3-phosphate + 2 proton + Hexadecanoate (n-C16:0)  (cytosol)
   Genes: ERR2221177.contigs.RAST.CDS.2276

129. Lysophospholipase L2 (2-acylglycerophosphotidate, n-C16:1) (LPLIPAL2A161), EC 3.1.1.5
   2-hexadec-9-enoyl-sn-glycerol 3-phosphate + Water => Glycerol 3-phosphate + 2 proton + Hexadecenoate (n-C16:1)  (cytosol)
   Genes: ERR2221177.contigs.RAST.CDS.2276

130. Lysophospholipase L2 (2-acylglycerophosphotidate, n-C18:0) (LPLIPAL2A180), EC 3.1.1.5
   2-octadecanoyl-sn-glycerol 3-phosphate + Water => Glycerol 3-phosphate + 2 proton + octadecanoate (n-C18:0)  (cytosol)
   Genes: ERR2221177.contigs.RAST.CDS.2276

131. Lysophospholipase L2 (2-acylglycerophosphotidate, n-C18:1) (LPLIPAL2A181), EC 3.1.1.5
   2-octadec-11-enoyl-sn-glycerol 3-phosphate + Water => Glycerol 3-phosphate + 2 proton + octadecenoate (n-C18:1)  (cytosol)
   Genes: ERR2221177.contigs.RAST.CDS.2276

132. Lysophospholipase L2 (2-acylglycerophosphoethanolamine, n-C12:0) (LPLIPAL2E120), EC 3.1.1.5
   2-Acyl-sn-glycero-3-phosphoethanolamine (n-C12:0) + Water => laurate + sn-Glycero-3-phosphoethanolamine + proton  (cytosol)
   Genes: ERR2221177.contigs.RAST.CDS.2276

133. Lysophospholipase L2 (2-acylglycerophosphoethanolamine, n-C14:0) (LPLIPAL2E140), EC 3.1.1.5
   2-Acyl-sn-glycero-3-phosphoethanolamine (n-C14:0) + Water => sn-Glycero-3-phosphoethanolamine + proton + tetradecanoate (n-C14:0)  (cytosol)
   Genes: ERR2221177.contigs.RAST.CDS.2276

134. Lysophospholipase L2 (2-acylglycerophosphoethanolamine, n-C14:1) (LPLIPAL2E141), EC 3.1.1.5
   2-Acyl-sn-glycero-3-phosphoethanolamine (n-C14:1) + Water => sn-Glycero-3-phosphoethanolamine + proton + tetradecenoate (n-C14:1)  (cytosol)
   Genes: ERR2221177.contigs.RAST.CDS.2276

135. Lysophospholipase L2 (2-acylglycerophosphoethanolamine, n-C16:0) (LPLIPAL2E160), EC 3.1.1.5
   2-Acyl-sn-glycero-3-phosphoethanolamine (n-C16:0) + Water => sn-Glycero-3-phosphoethanolamine + proton + Hexadecanoate (n-C16:0)  (cytosol)
   Genes: ERR2221177.contigs.RAST.CDS.2276

136. Lysophospholipase L2 (2-acylglycerophosphoethanolamine, n-C16:1) (LPLIPAL2E161), EC 3.1.1.5
   2-Acyl-sn-glycero-3-phosphoethanolamine (n-C16:1) + Water => sn-Glycero-3-phosphoethanolamine + proton + Hexadecenoate (n-C16:1)  (cytosol)
   Genes: ERR2221177.contigs.RAST.CDS.2276

137. Lysophospholipase L2 (2-acylglycerophosphoethanolamine, n-C18:0) (LPLIPAL2E180), EC 3.1.1.5
   2-Acyl-sn-glycero-3-phosphoethanolamine (n-C18:0) + Water => sn-Glycero-3-phosphoethanolamine + proton + octadecanoate (n-C18:0)  (cytosol)
   Genes: ERR2221177.contigs.RAST.CDS.2276

138. Lysophospholipase L2 (2-acylglycerophosphoethanolamine, n-C18:1) (LPLIPAL2E181), EC 3.1.1.5
   2-Acyl-sn-glycero-3-phosphoethanolamine (n-C18:1) + Water => sn-Glycero-3-phosphoethanolamine + proton + octadecenoate (n-C18:1)  (cytosol)
   Genes: ERR2221177.contigs.RAST.CDS.2276

139. Lysophospholipase L2 (2-acylglycerophosphoglycerol, n-C12:0) (LPLIPAL2G120), EC 3.1.1.5
   2-Acyl-sn-glycero-3-phosphoglycerol (n-C12:0) + Water => laurate + Glycerophosphoglycerol + proton  (cytosol)
   Genes: ERR2221177.contigs.RAST.CDS.2276

140. Lysophospholipase L2 (2-acylglycerophosphoglycerol, n-C14:0) (LPLIPAL2G140), EC 3.1.1.5
   2-Acyl-sn-glycero-3-phosphoglycerol (n-C14:0) + Water => Glycerophosphoglycerol + proton + tetradecanoate (n-C14:0)  (cytosol)
   Genes: ERR2221177.contigs.RAST.CDS.2276

141. Lysophospholipase L2 (2-acylglycerophosphoglycerol, n-C14:1) (LPLIPAL2G141), EC 3.1.1.5
   2-Acyl-sn-glycero-3-phosphoglycerol (n-C14:1) + Water => Glycerophosphoglycerol + proton + tetradecenoate (n-C14:1)  (cytosol)
   Genes: ERR2221177.contigs.RAST.CDS.2276

142. Lysophospholipase L2 (2-acylglycerophosphoglycerol, n-C16:0) (LPLIPAL2G160), EC 3.1.1.5
   2-Acyl-sn-glycero-3-phosphoglycerol (n-C16:0) + Water => Glycerophosphoglycerol + proton + Hexadecanoate (n-C16:0)  (cytosol)
   Genes: ERR2221177.contigs.RAST.CDS.2276

143. Lysophospholipase L2 (2-acylglycerophosphoglycerol, n-C16:1) (LPLIPAL2G161), EC 3.1.1.5
   2-Acyl-sn-glycero-3-phosphoglycerol (n-C16:1) + Water => Glycerophosphoglycerol + proton + Hexadecenoate (n-C16:1)  (cytosol)
   Genes: ERR2221177.contigs.RAST.CDS.2276

144. Lysophospholipase L2 (2-acylglycerophosphoglycerol, n-C18:0) (LPLIPAL2G180), EC 3.1.1.5
   2-Acyl-sn-glycero-3-phosphoglycerol (n-C18:0) + Water => Glycerophosphoglycerol + proton + octadecanoate (n-C18:0)  (cytosol)
   Genes: ERR2221177.contigs.RAST.CDS.2276

145. Lysophospholipase L2 (2-acylglycerophosphoglycerol, n-C18:1) (LPLIPAL2G181), EC 3.1.1.5
   2-Acyl-sn-glycero-3-phosphoglycerol (n-C18:1) + Water => Glycerophosphoglycerol + proton + octadecenoate (n-C18:1)  (cytosol)
   Genes: ERR2221177.contigs.RAST.CDS.2276